Oxford Tomato Core Model (ljs1002/Shameer-et-al-Productivity-potential-of-CAM): folate polyglutamylation I
Organism: an organism or community that the file does not name
3 reactions and 7 genes.

1. GLYOHMETRANS-RXN:NIL (GLYOHMETRANS_RXN_c), EC 2.1.2.1
   Tetrahydrofolate + L-Serine ⇌ H2O + METHYLENE-THF + Glycine  (cytoplasm)
   Genes: (SOLYC12G095930.1) or (SOLYC12G098490.1) or (SOLYC05G053810.2) or (SOLYC04G076790.2) or (SOLYC01G104000.2) or (SOLYC08G065490.2) or (SOLYC02G091560.2)

2. GLYOHMETRANS-RXN:NIL (GLYOHMETRANS_RXN_m), EC 2.1.2.1
   Tetrahydrofolate + L-Serine ⇌ Glycine + H2O + METHYLENE-THF  (mitochondrion)
   Genes: (SOLYC12G095930.1) or (SOLYC12G098490.1) or (SOLYC05G053810.2) or (SOLYC04G076790.2) or (SOLYC01G104000.2) or (SOLYC08G065490.2) or (SOLYC02G091560.2)

3. GLYOHMETRANS-RXN:NIL (GLYOHMETRANS_RXN_p), EC 2.1.2.1
   L-Serine + Tetrahydrofolate ⇌ H2O + METHYLENE-THF + Glycine  (plastid)
   Genes: (SOLYC12G095930.1) or (SOLYC12G098490.1) or (SOLYC05G053810.2) or (SOLYC04G076790.2) or (SOLYC01G104000.2) or (SOLYC08G065490.2) or (SOLYC02G091560.2)